One subsystem of EMBL GEMs Eubacterium rectale ATCC 33656, a genome-scale metabolic model of Eubacterium rectale ATCC 33656: 33 reactions and 14 genes.
The model file names no subsystems; reactions are grouped by the subsystem or pathway that their identifiers have in BiGG, VMH, KEGG or MetaCyc, so a group may be only a fragment of its pathway.

reaction | equation | compartment | EC | gene rule | PMID
Acetoacetate transport via proton symport | Acetoacetate [extracellular space] + H+ [extracellular space] ⇌ Acetoacetate [cytosol] + H+ [cytosol] | several | - | - | -
Acetaldehyde reversible transport | Acetaldehyde [extracellular space] ⇌ Acetaldehyde [cytosol] | several | - | none (spontaneous) | -
L alanine reversible transport via proton symport | L-Alanine [extracellular space] + H+ [extracellular space] ⇌ L-Alanine [cytosol] + H+ [cytosol] | several | - | MIO91_RS14595 [WP_012743950_1] or MIO91_RS06470 [WP_022293077_1] | -
Alanine-Sodium symporter | L-Alanine [extracellular space] + Sodium [extracellular space] → L-Alanine [cytosol] + Sodium [cytosol] | several | - | MIO91_RS14505 [WP_012743927_1] or MIO91_RS14595 [WP_012743950_1] | -
D arabinose reversible transport | D Arabinose [extracellular space] ⇌ D Arabinose [cytosol] | several | - | - | -
L arganine reversible transport via proton symport | L-Arginine [extracellular space] + H+ [extracellular space] → L-Arginine [cytosol] + H+ [cytosol] | several | - | MIO91_RS00445 [WP_012741025_1] | -
ARGtiDF | L-Arginine [extracellular space] ⇌ L-Arginine [cytosol] | several | - | MIO91_RS00445 [WP_012741025_1] | -
Benzoate transport (diffusion) | Benzoate [extracellular space] ⇌ Benzoate [cytosol] | several | - | none (spontaneous) | -
Lysine/Cadaverine antiporter | 1,5-Diaminopentane [cytosol] + H+ [extracellular space] + L-Lysine [extracellular space] → H+ [cytosol] + L-Lysine [cytosol] + 1,5-Diaminopentane [extracellular space] | several | - | - | -
LYStiDF | L-Lysine [extracellular space] ⇌ L-Lysine [cytosol] | several | - | MIO91_RS00445 [WP_012741025_1] | -
Choline transport via proton symport | Choline [extracellular space] + H+ [extracellular space] ⇌ Choline [cytosol] + H+ [cytosol] | several | - | MIO91_RS11970 [WP_012743425_1] | -
CO2 transporter via diffusion | CO2 [extracellular space] ⇌ CO2 [cytosol] | several | - | none (spontaneous) | -
Deoxycytidine transport in via proton symport | Deoxycytidine [extracellular space] + H+ [extracellular space] → Deoxycytidine [cytosol] + H+ [cytosol] | several | - | - | -
Ethanolamine transport via diffusion  extracellular | Ethanolamine [extracellular space] ⇌ Ethanolamine [cytosol] | several | - | - | -
Glycine reversible transport via proton symport | Glycine [extracellular space] + H+ [extracellular space] ⇌ Glycine [cytosol] + H+ [cytosol] | several | - | MIO91_RS14595 [WP_012743950_1] | -
Guanine reversible transport via proton symport | Guanine [extracellular space] + H+ [extracellular space] → Guanine [cytosol] + H+ [cytosol] | several | - | MIO91_RS05175 [WP_041253946_1] | -
H2O transport via diffusion | H2O [extracellular space] ⇌ H2O [cytosol] | several | - | none (spontaneous) | -
H2St | Hydrogen sulfide [extracellular space] ⇌ Hydrogen sulfide [cytosol] | several | - | none (spontaneous) | -
Hypoxanthine reversible transport via proton symport | H+ [extracellular space] + Hypoxanthine [extracellular space] → H+ [cytosol] + Hypoxanthine [cytosol] | several | - | MIO91_RS05175 [WP_041253946_1] | -
Potassium reversible transport  via proton symport | H+ [extracellular space] + Potassium [extracellular space] → H+ [cytosol] + Potassium [cytosol] | several | - | MIO91_RS14920 [WP_012744023_1] | -
Lactose transport via proton symport | H+ [extracellular space] + Lactose [extracellular space] ⇌ H+ [cytosol] + Lactose [cytosol] | several | - | - | -
Melibiose transport in via symport | H+ [extracellular space] + Melibiose [extracellular space] → H+ [cytosol] + Melibiose [cytosol] | several | - | MIO91_RS07290 [WP_012742435_1] | -
Sodium proton antiporter  HNA is 11 | Sodium [cytosol] + H+ [extracellular space] → H+ [cytosol] + Sodium [extracellular space] | several | - | MIO91_RS10170 [WP_012743039_1] or MIO91_RS14190 [WP_012743858_1] | -
Ammonia reversible transport | Ammonium [extracellular space] ⇌ Ammonium [cytosol] | several | - | MIO91_RS03195 [WP_012741605_1] (can also be spontaneous) | -
NO transport (diffusion) | Nitric oxide [extracellular space] ⇌ Nitric oxide [cytosol] | several | - | - | -
O2 transport  diffusion | O2 [extracellular space] ⇌ O2 [cytosol] | several | - | none (spontaneous) | -
Ornithine transport via diffusion | Ornithine [extracellular space] ⇌ Ornithine [cytosol] | several | - | MIO91_RS00445 [WP_012741025_1] | -
L proline reversible transport via proton symport | H+ [extracellular space] + L-Proline [extracellular space] ⇌ H+ [cytosol] + L-Proline [cytosol] | several | - | MIO91_RS11060 [WP_012743224_1] | -
Na+/Proline-L symporter | Sodium [extracellular space] + L-Proline [extracellular space] → Sodium [cytosol] + L-Proline [cytosol] | several | - | MIO91_RS11060 [WP_012743224_1] | -
SO4t4 2 | 2 Sodium [extracellular space] + Sulfate [extracellular space] → 2 Sodium [cytosol] + Sulfate [cytosol] | several | - | MIO91_RS14095 [WP_012743837_1] | -
Spermidine transport out via proton antiport | Spermidine [cytosol] + H+ [extracellular space] → H+ [cytosol] + Spermidine [extracellular space] | several | - | - | -
Uracil transport via facilated diffusion | Uracil [extracellular space] ⇌ Uracil [cytosol] | several | - | MIO91_RS07105 [WP_012742394_1] | -
Urea transport via facilitate diffusion | Urea [extracellular space] ⇌ Urea [cytosol] | several | - | - | -

Subsystem: Transport, extracellular